Butanoate metabolism in Prevotella dentalis (strain ATCC 49559 / DSM 3688 / JCM 13448 / NCTC 12043 / ES 2772)
Subsystem of Path2Models BMID000000142239, a genome-scale metabolic model of Prevotella dentalis (strain ATCC 49559 / DSM 3688 / JCM 13448 / NCTC 12043 / ES 2772). It holds 4 reactions and 8 genes.
The model assigns no subsystems; reactions are grouped by the KEGG pathway of their KEGG reaction, so a group may be only a fragment of its pathway. Arrows are two-way because the pipeline did not curate directions.

1. Succinate:ubiquinone oxidoreductase, EC 1.3.5.1
   succinate(2-) + Ubiquinone <=> Ubiquinol + fumarate(2-)  (intracellular)
   Genes: Prede_1463 or Prede_1464 or Prede_1465

2. pyruvate:pyruvate acetaldehydetransferase (decarboxylating), EC 2.2.1.6, 4.1.3.18
   H(+) + 2 pyruvate <=> CO(2) + 2-acetyllactate  (intracellular)
   Genes: Prede_0815 or Prede_0816

3. pyruvate:ferredoxin 2-oxidoreductase (CoA-acetylating), EC 1.2.7.-, 1.2.7.1
   H(+) + CO(2) + reduced ferredoxin + acetyl-CoA(4-) <=> CoA + oxidized ferredoxin + pyruvate  (intracellular)
   Genes: Prede_1945 or Prede_2033 or Prede_0807

4. Acetyl-CoA:formate C-acetyltransferase, EC 1.97.1.4, 2.3.1.54
   CoA + pyruvate <=> acetyl-CoA(4-) + formate  (intracellular)
   Genes: Prede_2033 or Prede_1945